One subsystem of AGORA2 Escherichia coli DEC7B, a genome-scale metabolic model of Escherichia coli DEC7B, version 2.01: 4 reactions and 6 genes.

1. Diphosphomevalonate Decarboxylase, Cytosol
   (R)-5-Diphosphomevalonate + ATP -> ADP + CO2 + Isopentenyl diphosphate + phosphate  (cytosol)
   Genes: WP_000137633.1

2. Isopentenyl-Diphosphate D-Isomerase, EC 5.3.3.2
   Isopentenyl diphosphate <-> Dimethylallyl diphosphate  (cytosol)
   Genes: WP_001192790.1 or ECDEC7B_RS09500

3. (2E,6E)-farnesyl-diphosphate diphosphate-lyase(alpha-farnesene-forming)
   Farnesyl diphosphate <-> alpha-Farnesene + Diphosphate  (cytosol)
   Genes: WP_001333535.1 or ECDEC7B_RS11975

4. Mevalonate Kinase (ATP) Cytosol
   ATP + (R)-mevalonate -> (R)-5-phosphonatomevalonate(3-) + ADP + H+  (cytosol)
   Genes: WP_001219304.1

Genes: WP_000137633.1, WP_001333535.1, ECDEC7B_RS11975, WP_001192790.1, ECDEC7B_RS09500, WP_001219304.1

Subsystem: Squalene and cholesterol synthesis